Pathway: Propanoate metabolism - Burkholderiales bacterium GJ-E10
KEGG pathway bbag00640
Organism: Burkholderiales bacterium GJ-E10 (Prokaryotes > Bacteria > Betaproteobacteria > unclassified Burkholderiales)
The steps and any description are KEGG's general ones. This genome's genes are matched to them by orthology.
Class: Metabolism > Carbohydrate metabolism

Reactions:
* Propanoyl-CoA <=> Propionyladenylate. Propionyladenylate + CoA <=> AMP + Propanoyl-CoA (R00926, EC 6.2.1.1). Catalysed by acetyl-CoA synthetase: E1O_05800.
* Propionyladenylate <=> Propanoate. ATP + Propanoate <=> Diphosphate + Propionyladenylate (R01354, EC 6.2.1.1). Catalysed by acetyl-CoA synthetase: E1O_05800.
* Enzyme N6-(dihydrolipoyl)lysine => Enzyme N6-(lipoyl)lysine. Enzyme N6-(dihydrolipoyl)lysine + NAD+ <=> Enzyme N6-(lipoyl)lysine + NADH + H+ (R07618, EC 1.8.1.4). Catalysed by dihydrolipoyl dehydrogenase: E1O_15850, E1O_16250, E1O_15680.
* Propanoate <=> Propanoyl phosphate. ATP + Propanoate <=> ADP + Propanoyl phosphate (R01353, EC 2.7.2.1). Catalysed by acetate kinase: E1O_01250.
* Acetyl-CoA => Malonyl-CoA. ATP + Acetyl-CoA + HCO3- <=> ADP + Orthophosphate + Malonyl-CoA (R00742, EC 6.4.1.2). Catalysed by acetyl-CoA carboxylase, biotin carboxylase subunit: E1O_00040; acetyl-CoA carboxylase carboxyl transferase subunit alpha: E1O_21210; acetyl-CoA carboxylase carboxyl transferase subunit beta: E1O_09420; acetyl-CoA carboxylase biotin carboxyl carrier protein: E1O_00050.
* Succinate <=> Succinyl-CoA. ATP + Succinate + CoA <=> ADP + Orthophosphate + Succinyl-CoA (R00405, EC 6.2.1.5). Catalysed by succinyl-CoA synthetase alpha subunit: E1O_02670; succinyl-CoA synthetase beta subunit: E1O_02660.

Compounds on the reference map, across all species:
Acetyl-CoA; Succinate; Thiamin diphosphate; Malonyl-CoA; Succinyl-CoA; beta-Alanine; Propanoyl-CoA; 2-Oxobutanoate; Glycerone phosphate; Propanoate; (S)-Lactate; 3-Oxopropanoate; (S)-Lactaldehyde; Propanal; Acrylic acid; Methylglyoxal; Propane-1,2-diol; (S)-Methylmalonyl-CoA; Propynoate; Lactoyl-CoA; Propenoyl-CoA; 3-Hydroxypropanoate; (R)-Methylmalonyl-CoA; Methylmalonate; 2-Methylcitrate; beta-Alanyl-CoA; Propanoyl phosphate; (Z)-But-2-ene-1,2,3-tricarboxylate; (2S,3R)-3-Hydroxybutane-1,2,3-tricarboxylate; Hydroxyacetone; 3-Hydroxypropionyl-CoA; Propane-1-ol; Propionyladenylate; 2-Hydroxybutanoic acid; 3-Oxopropionyl-CoA; (S)-Methylmalonate semialdehyde; Enzyme N6-(lipoyl)lysine; Enzyme N6-(dihydrolipoyl)lysine; 2-(alpha-Hydroxypropyl)thiamine diphosphate; Enzyme N6-(S-propyldihydrolipoyl)lysine; 2-Methyl-trans-aconitate

Related pathways:
* Glycolysis / Gluconeogenesis; Citrate cycle (TCA cycle); Glycine, serine and threonine metabolism; Cysteine and methionine metabolism; Valine, leucine and isoleucine degradation; Pyruvate metabolism; C5-Branched dibasic acid metabolism; Pantothenate and CoA biosynthesis
